Ribosome - Methanocaldococcus lauensis SG7
KEGG pathway mesg03010
Organism: Methanocaldococcus lauensis SG7 (Prokaryotes > Archaea > Methanobacteriota > Methanocaldococcus)
Genes are placed on KEGG's reference pathway by orthology. The organism may not use every step.
Class: Genetic Information Processing > Translation

[Genes]
* MLAUSG7_RRNA3: ribosomal RNA 16S ribosomal RNA [K01977]
* MLAUSG7_RRNA5: ribosomal RNA 16S ribosomal RNA [K01977]
* MLAUSG7_RRNA2: ribosomal RNA 23S ribosomal RNA [K01980]
* MLAUSG7_RRNA6: ribosomal RNA 23S ribosomal RNA [K01980]
* MLAUSG7_RRNA1: ribosomal RNA 5S ribosomal RNA [K01985]
* MLAUSG7_RRNA4: ribosomal RNA 5S ribosomal RNA [K01985]
* MLAUSG7_RRNA7: ribosomal RNA 5S ribosomal RNA [K01985]
* rps3ae (MLAUSG7_0540): 30S ribosomal protein S3Ae [K02984]
* rps4e (MLAUSG7_0201): 30S ribosomal protein S4e [K02987]
* rps6e (MLAUSG7_1274): 30S ribosomal protein S6e [K02991]
* rps8e (MLAUSG7_0364): 30S ribosomal protein S8e [K02995]
* rps17e (MLAUSG7_0481): 30S ribosomal protein S17e [K02962]
* rps19e (MLAUSG7_0997): 30S ribosomal protein S19e [K02966]
* rps24e (MLAUSG7_0124): 30S ribosomal protein S24e [K02974]
* rps27e (MLAUSG7_0486): 30S ribosomal protein S27e [K02978]
* rps27ae (MLAUSG7_0123): 30S ribosomal protein S27ae [K02977]
* rps28e (MLAUSG7_0072): 30S ribosomal protein S28e [K02979]
* rps (MLAUSG7_0538): 30S ribosomal protein S2 [K02967]
* rps (MLAUSG7_0194): 30S ribosomal protein S3 [K02982]
* rps (MLAUSG7_0382): 30S ribosomal protein S4 [K02986]
* rps (MLAUSG7_0209): 30S ribosomal protein S5 [K02988]
* rps (MLAUSG7_1529): 30S ribosomal protein S7 [K02992]
* rps (MLAUSG7_0204): 30S ribosomal protein S8 [K02994]
* rps (MLAUSG7_0377): 30S ribosomal protein S9 [K02996]
* rps (MLAUSG7_1532): 30S ribosomal protein S10 [K02946]
* rpsK (MLAUSG7_0381): 30S ribosomal subunit protein S11 [K02948]
* rps (MLAUSG7_1528): 30S ribosomal protein S12 [K02950]
* rps (MLAUSG7_0383): 30S ribosomal protein S13 [K02952]
* rps (MLAUSG7_0203): 30S ribosomal protein S14 type Z [K02954]
* rps (MLAUSG7_0524): 30S ribosomal protein S15 [K02956]
* rps (MLAUSG7_0198): 30S ribosomal protein S17 [K02961]
* rps (MLAUSG7_0387): 30S ribosomal protein S19 [K02965]
* rpl (MLAUSG7_0390): 50S ribosomal protein L4 [K02930]
* rpl7ae (MLAUSG7_0071): 50S ribosomal protein L7Ae [K02936]
* rpl10e (MLAUSG7_0033): 50S ribosomal protein L10e [K02866]
* rpl14e (MLAUSG7_0566): 50S ribosomal protein L14e [K02875]
* rpl15e (MLAUSG7_0537): 50S ribosomal protein L15e [K02877]
* rpl18e (MLAUSG7_0379): 50S ribosomal protein L18e [K02883]
* rpl18a (MLAUSG7_1380): 50S ribosomal protein L18Ae [K02944]
* rpl19e (MLAUSG7_0207): 50S ribosomal protein L19e [K02885]
* rpl21e (MLAUSG7_1331): 50S ribosomal protein L21e [K02889]
* rpl24e (MLAUSG7_0073): 50S ribosomal protein L24e [K02896]
* rpl30e (MLAUSG7_1526): 50S ribosomal protein L30e [K02908]
* rpl31e (MLAUSG7_1351): 50S ribosomal protein L31e [K02910]
* rpl32e (MLAUSG7_0206): 50S ribosomal protein L32e [K02912]
* rpl34e (MLAUSG7_0568): 50S ribosomal protein L34e [K02915]
* rpl37e (MLAUSG7_0995): 50S ribosomal protein L37e [K02922]
* rpl37ae (MLAUSG7_1384): 50S ribosomal protein L37Ae [K02921]
* rpl39e (MLAUSG7_1000): 50S ribosomal protein L39e [K02924]
* rpl40e (MLAUSG7_0860): 50S ribosomal protein L40e [K02927]
* rpl44e (MLAUSG7_0485): 50S ribosomal protein L44e [K02929]
* rpl (MLAUSG7_0116): 50S ribosomal protein L1 [K02863]
* rpl (MLAUSG7_0388): 50S ribosomal protein L2 [K02886]
* rpl (MLAUSG7_0391): 50S ribosomal protein L3 [K02906]
* rpl (MLAUSG7_0202): 50S ribosomal protein L5 [K02931]
* rpl (MLAUSG7_0205): 50S ribosomal protein L6 [K02933]
* rpl (MLAUSG7_0115): 50S ribosomal protein L10 [K02864]
* rpl (MLAUSG7_0686): 50S ribosomal protein L11 [K02867]
* rpl (MLAUSG7_0114): 50S ribosomal protein L12 [K02869]
* rpl (MLAUSG7_0378): 50S ribosomal protein L13 [K02871]
* rpl (MLAUSG7_0199): 50S ribosomal protein L14 [K02874]
* rpl (MLAUSG7_0211): 50S ribosomal protein L15 [K02876]
* rpl (MLAUSG7_0208): 50S ribosomal protein L18 [K02881]
* rpl (MLAUSG7_0193): 50S ribosomal protein L22 [K02890]
* rplW (MLAUSG7_0389): 50S ribosomal subunit protein L23 [K02892]
* rpl (MLAUSG7_0200): 50S ribosomal protein L24 [K02895]
* rpl (MLAUSG7_0195): 50S ribosomal protein L29 [K02904]
* rpl (MLAUSG7_0210): 50S ribosomal protein L30 [K02907]
